One subsystem of AGORA2 Haemophilus influenzae 6P18H1, a genome-scale metabolic model of Haemophilus influenzae 6P18H1, version 2.01: 148 reactions and 102 genes.
Reactions are grouped by the subsystem they have in other AGORA2 strains.

- ATP + H2O → ADP + H+ + phosphate in the cytoplasm. Demand for ATP, Cytosolic, no gene assigned.
- → DNA replication in the cytoplasm. DNA replication, encoded by CGSHI6P18H1_RS09195 and CGSHI6P18H1_RS07590 and CGSHI6P18H1_RS07710 and CGSHI6P18H1_RS08780 and unknown gene and (CGSHI6P18H1_RS03970 or CGSHI6P18H1_RS06335) and unknown gene and CGSHI6P18H1_RS08415 and unknown gene and CGSHI6P18H1_RS06740 and CGSHI6P18H1_RS04430 and CGSHI6P18H1_RS00325 and CGSHI6P18H1_RS03495 and unknown genes and CGSHI6P18H1_RS05840 and CGSHI6P18H1_RS07585 and CGSHI6P18H1_RS02090 and CGSHI6P18H1_RS07105 and CGSHI6P18H1_RS05640 and CGSHI6P18H1_RS08775 and unknown genes.
- → Protein biosynthesis in the cytoplasm. Protein biosynthesis, encoded by CGSHI6P18H1_RS05405 and unknown gene and CGSHI6P18H1_RS08575 and CGSHI6P18H1_RS00885 and CGSHI6P18H1_RS07170 and CGSHI6P18H1_RS05425 and CGSHI6P18H1_RS05375 and CGSHI6P18H1_RS08145 and CGSHI6P18H1_RS05345 and CGSHI6P18H1_RS03120 and CGSHI6P18H1_RS00465 and CGSHI6P18H1_RS07180 and CGSHI6P18H1_RS05385 and CGSHI6P18H1_RS06495 and CGSHI6P18H1_RS03165 and CGSHI6P18H1_RS03115 and unknown gene and (CGSHI6P18H1_RS02115 or CGSHI6P18H1_RS06245 or CGSHI6P18H1_RS07975) and CGSHI6P18H1_RS00620 and CGSHI6P18H1_RS05400 and CGSHI6P18H1_RS05415 and CGSHI6P18H1_RS05740 and CGSHI6P18H1_RS00640 and CGSHI6P18H1_RS04910 and CGSHI6P18H1_RS01525 and CGSHI6P18H1_RS00745 and CGSHI6P18H1_RS05430 and CGSHI6P18H1_RS05560 and CGSHI6P18H1_RS04545 and unknown gene and CGSHI6P18H1_RS01445 and CGSHI6P18H1_RS05335 and CGSHI6P18H1_RS05270 and CGSHI6P18H1_RS09470 and CGSHI6P18H1_RS07720 and CGSHI6P18H1_RS07100 and CGSHI6P18H1_RS02995 and CGSHI6P18H1_RS02780 and CGSHI6P18H1_RS00470 and CGSHI6P18H1_RS05370 and CGSHI6P18H1_RS05325 and CGSHI6P18H1_RS08580 and CGSHI6P18H1_RS08800 and CGSHI6P18H1_RS05420 and CGSHI6P18H1_RS05455 and CGSHI6P18H1_RS04780 and CGSHI6P18H1_RS03835 and CGSHI6P18H1_RS05445 and CGSHI6P18H1_RS03035 and CGSHI6P18H1_RS05340 and CGSHI6P18H1_RS08140 and CGSHI6P18H1_RS07025 and CGSHI6P18H1_RS05450 and CGSHI6P18H1_RS02795 and CGSHI6P18H1_RS05350 and CGSHI6P18H1_RS05360 and CGSHI6P18H1_RS05380 and CGSHI6P18H1_RS05390 and CGSHI6P18H1_RS01290 and unknown gene and CGSHI6P18H1_RS08405 and CGSHI6P18H1_RS05395 and CGSHI6P18H1_RS04905 and CGSHI6P18H1_RS08650 and CGSHI6P18H1_RS08365 and CGSHI6P18H1_RS05465 and CGSHI6P18H1_RS05975 and CGSHI6P18H1_RS05435 and CGSHI6P18H1_RS07165 and CGSHI6P18H1_RS08470 and CGSHI6P18H1_RS05440 and CGSHI6P18H1_RS07855 and CGSHI6P18H1_RS05460 and CGSHI6P18H1_RS08455 and CGSHI6P18H1_RS05365 and CGSHI6P18H1_RS08635 and CGSHI6P18H1_RS00625.
- → RNA transcription in the cytoplasm. RNA transcription, encoded by CGSHI6P18H1_RS02015 and CGSHI6P18H1_RS07015 and unknown gene and CGSHI6P18H1_RS07010 and CGSHI6P18H1_RS05330 and CGSHI6P18H1_RS04800 and CGSHI6P18H1_RS07110 and CGSHI6P18H1_RS02790 and CGSHI6P18H1_RS08805 and unknown gene and CGSHI6P18H1_RS07560 and unknown gene and CGSHI6P18H1_RS03265.
Boundary reactions, cytoplasm, leaves the system: 4-Hydroxy-benzyl alcohol; 5-Methylthio-D-ribose; S-Adenosyl-4-methylthio-2-oxobutanoate; glycolaldehyde; Sodium; Biotin; 5-Deoxyadenosine.
Boundary reactions, cytoplasm, both ways: 4,5-dihydroxy-2,3-pentanedione; Produced biomass; Peptidoglycan polymer (n-1 subunits); Sulfur.
Boundary reactions, extracellular, both ways: meso-2,6-Diaminoheptanedioate; 2-Demethylmenaquinone 8; L-dopa; 4-Aminobenzoate; 5-Fluorouracil; 7-Aminoclonazepam; Acetate; N-acetyl-D-glucosamine; N-acetylneuraminate; Adenine; L-alanine; L-alanyl-L-aspartate; L-alanyl-L-glutamine; L-alanyl-L-glutamate; L-alanylglycine; L-alanyl-L-histidine; L-alanyl-L-leucine; L-alanyl-L-threonine; 7-Amino Nitrozepam; Arbutin; L-arginine; L-asparagine; L-aspartate; calcium(2+); Cadmium; L-cysteinylglycine; Chloramphenicol; Choline; Chloride; Carbon dioxide; Co2+; Cu2+; L-cysteine; Clonazepam; Gemcitabine; 2,2-Difluorodeoxyuridine; Dimethyl sulfide; Dimethyl sulfoxide; Dopamine; 2-deoxy-D-ribose; 5-Fluorocytosine; Fe2+; Fe3+; Folate; Formate; D-Fructose; Fumarate; D-Galactose; galactitol; D-Glucosamine; glycolaldehyde; D-glucose; L-glutamine; L-glutamate; Glycine; Glycyl-L-asparagine; Glycyl-L-aspartate; Glycerol; Glycerol 3-phosphate; Gly-Cys; Glycyl-L-glutamine; Glycyl-L-glutamate; Glycylleucine; Glycyl-L-methionine; Glycylphenylalanine; Glycylproline; Glycyl-L-tyrosine; proton; Water; Hydrogen sulfide; Hg2+; L-histidine; L-isoleucine; Indole; Inosine; potassium; D-lactate; L-lactate; L-leucine; L-malate; Maltose; D-Mannose; methanol; D-Methionine; L-methionine; L-methionyl-L-alanine; L-methionine-R-sulfoxide; L-Methionine Sulfoxide; magnesium; Mn2+; D-Mannitol; Menaquinone 8; Sodium; Nicotinate; Nicotinamide; Nitrosochloramphenicol; Ammonium; NMN; Nitrite; Nitrate; Nitrazepam, Benzalin, Neozepam; O2; Ornithine; Lead; L-phenylalanine; Protoheme; hydrogenphosphate; Pimelate; (R)-Pantothenate; Diphosphate; Phenylpropanoate; L-proline; Putrescine; Pyruvate; D-ribose; Riboflavin; Salicin; D-glucitol; L-serine; Siroheme; sulfate; Spermidine; Succinate; Sucrose; Thiamin; Trehalose; L-tryptophan; L-tyrosine; uracil; Urea; L-valine; aldehydo-D-xylose; Zinc.

Genes: CGSHI6P18H1_RS09195, CGSHI6P18H1_RS07590, CGSHI6P18H1_RS07710, CGSHI6P18H1_RS08780, CGSHI6P18H1_RS03970, CGSHI6P18H1_RS06335, CGSHI6P18H1_RS08415, CGSHI6P18H1_RS06740, CGSHI6P18H1_RS04430, CGSHI6P18H1_RS00325, CGSHI6P18H1_RS03495, CGSHI6P18H1_RS05840, CGSHI6P18H1_RS07585, CGSHI6P18H1_RS02090, CGSHI6P18H1_RS07105, CGSHI6P18H1_RS05640, CGSHI6P18H1_RS08775, CGSHI6P18H1_RS05405, CGSHI6P18H1_RS08575, CGSHI6P18H1_RS00885, CGSHI6P18H1_RS07170, CGSHI6P18H1_RS05425, CGSHI6P18H1_RS05375, CGSHI6P18H1_RS08145, CGSHI6P18H1_RS05345, CGSHI6P18H1_RS03120, CGSHI6P18H1_RS00465, CGSHI6P18H1_RS07180, CGSHI6P18H1_RS05385, CGSHI6P18H1_RS06495, CGSHI6P18H1_RS03165, CGSHI6P18H1_RS03115, CGSHI6P18H1_RS02115, CGSHI6P18H1_RS06245, CGSHI6P18H1_RS07975, CGSHI6P18H1_RS00620, CGSHI6P18H1_RS05400, CGSHI6P18H1_RS05415, CGSHI6P18H1_RS05740, CGSHI6P18H1_RS00640, CGSHI6P18H1_RS04910, CGSHI6P18H1_RS01525, CGSHI6P18H1_RS00745, CGSHI6P18H1_RS05430, CGSHI6P18H1_RS05560, CGSHI6P18H1_RS04545, CGSHI6P18H1_RS01445, CGSHI6P18H1_RS05335, CGSHI6P18H1_RS05270, CGSHI6P18H1_RS09470, CGSHI6P18H1_RS07720, CGSHI6P18H1_RS07100, CGSHI6P18H1_RS02995, CGSHI6P18H1_RS02780, CGSHI6P18H1_RS00470, CGSHI6P18H1_RS05370, CGSHI6P18H1_RS05325, CGSHI6P18H1_RS08580, CGSHI6P18H1_RS08800, CGSHI6P18H1_RS05420, CGSHI6P18H1_RS05455, CGSHI6P18H1_RS04780, CGSHI6P18H1_RS03835, CGSHI6P18H1_RS05445, CGSHI6P18H1_RS03035, CGSHI6P18H1_RS05340, CGSHI6P18H1_RS08140, CGSHI6P18H1_RS07025, CGSHI6P18H1_RS05450, CGSHI6P18H1_RS02795, CGSHI6P18H1_RS05350, CGSHI6P18H1_RS05360, CGSHI6P18H1_RS05380, CGSHI6P18H1_RS05390, CGSHI6P18H1_RS01290, CGSHI6P18H1_RS08405, CGSHI6P18H1_RS05395, CGSHI6P18H1_RS04905, CGSHI6P18H1_RS08650, CGSHI6P18H1_RS08365, CGSHI6P18H1_RS05465, CGSHI6P18H1_RS05975, CGSHI6P18H1_RS05435, CGSHI6P18H1_RS07165, CGSHI6P18H1_RS08470, CGSHI6P18H1_RS05440, CGSHI6P18H1_RS07855, CGSHI6P18H1_RS05460, CGSHI6P18H1_RS08455, CGSHI6P18H1_RS05365, CGSHI6P18H1_RS08635, CGSHI6P18H1_RS00625, CGSHI6P18H1_RS02015, CGSHI6P18H1_RS07015, CGSHI6P18H1_RS07010, CGSHI6P18H1_RS05330, CGSHI6P18H1_RS04800, CGSHI6P18H1_RS07110, CGSHI6P18H1_RS02790, CGSHI6P18H1_RS08805, CGSHI6P18H1_RS07560, CGSHI6P18H1_RS03265

Subsystem: Exchange/demand reaction